A KEGG organism pathway
Organism: Wolbachia endosymbiont of Delia radicum (Prokaryotes > Bacteria > Alphaproteobacteria > Wolbachia)
The steps and any description are KEGG's general ones. This genome's genes are matched to them by orthology.

Reactions:
* UDP-N-acetyl-alpha-D-glucosamine => UDP-N-acetyl-3-(1-carboxyvinyl)-D-glucosamine. Phosphoenolpyruvate + UDP-N-acetyl-alpha-D-glucosamine <=> UDP-N-acetyl-3-(1-carboxyvinyl)-D-glucosamine + Orthophosphate (R00660, EC 2.5.1.7). Catalysed by UDP-N-acetylglucosamine 1-carboxyvinyltransferase: murA (L2227_05940).
* UDP-N-acetyl-3-(1-carboxyvinyl)-D-glucosamine => UDP-N-acetylmuramate. UDP-N-acetylmuramate + NAD+ <=> UDP-N-acetyl-3-(1-carboxyvinyl)-D-glucosamine + NADH + H+ (R03191, EC 1.3.1.98). Catalysed by UDP-N-acetylmuramate dehydrogenase: murB (L2227_03055).
* UDP-N-acetylmuramate => UDP-N-acetylmuramoyl-L-alanine. ATP + UDP-N-acetylmuramate + L-Alanine <=> ADP + Orthophosphate + UDP-N-acetylmuramoyl-L-alanine (R03193, EC 6.3.2.8). Catalysed by UDP-N-acetylmuramate--alanine ligase: murC (L2227_02300).
* UDP-N-acetylmuramoyl-L-alanine => UDP-N-acetylmuramoyl-L-alanyl-D-glutamate. ATP + UDP-N-acetylmuramoyl-L-alanine + D-Glutamate <=> ADP + Orthophosphate + UDP-N-acetylmuramoyl-L-alanyl-D-glutamate (R02783, EC 6.3.2.9). Catalysed by UDP-N-acetylmuramoylalanine--D-glutamate ligase: L2227_00610.
* UDP-N-acetylmuramoyl-L-alanyl-gamma-D-glutamyl-L-lysine + D-Alanyl-D-alanine => UDPMurNAc(oyl-L-Ala-D-gamma-Glu-L-Lys-D-Ala-D-Ala). ATP + UDP-N-acetylmuramoyl-L-alanyl-gamma-D-glutamyl-L-lysine + D-Alanyl-D-alanine <=> ADP + Orthophosphate + UDPMurNAc(oyl-L-Ala-D-gamma-Glu-L-Lys-D-Ala-D-Ala) (R04573, EC 6.3.2.10). Catalysed by UDP-N-acetylmuramoyl-tripeptide--D-alanyl-D-alanine ligase: L2227_05045.
* UDPMurNAc(oyl-L-Ala-D-gamma-Glu-L-Lys-D-Ala-D-Ala) + di-trans,poly-cis-Undecaprenyl phosphate => MurAc(oyl-L-Ala-D-gamma-Glu-L-Lys-D-Ala-D-Ala)-diphospho-undecaprenol. UDPMurNAc(oyl-L-Ala-D-gamma-Glu-L-Lys-D-Ala-D-Ala) + di-trans,poly-cis-Undecaprenyl phosphate <=> UMP + MurAc(oyl-L-Ala-D-gamma-Glu-L-Lys-D-Ala-D-Ala)-diphospho-undecaprenol (R05629, EC 2.7.8.13). Catalysed by phospho-N-acetylmuramoyl-pentapeptide-transferase: mraY (L2227_03345).
* MurAc(oyl-L-Ala-D-gamma-Glu-L-Lys-D-Ala-D-Ala)-diphospho-undecaprenol => Undecaprenyl-diphospho-N-acetylmuramoyl-(N-acetylglucosamine)-L-alanyl-gamma-D-glutamyl-L-lysyl-D-alanyl-D-alanine. MurAc(oyl-L-Ala-D-gamma-Glu-L-Lys-D-Ala-D-Ala)-diphospho-undecaprenol + UDP-N-acetyl-alpha-D-glucosamine <=> Undecaprenyl-diphospho-N-acetylmuramoyl-(N-acetylglucosamine)-L-alanyl-gamma-D-glutamyl-L-lysyl-D-alanyl-D-alanine + UDP (R05662, EC 2.4.1.227). Catalysed by UDP-N-acetylglucosamine--N-acetylmuramyl-(pentapeptide) pyrophosphoryl-undecaprenol N-acetylglucosamine transferase: murG (L2227_01185).
* UDP-N-acetylmuramoyl-L-alanyl-D-glutamate => UDP-N-acetylmuramoyl-L-alanyl-gamma-D-glutamyl-meso-2,6-diaminopimelate. ATP + UDP-N-acetylmuramoyl-L-alanyl-D-glutamate + meso-2,6-Diaminoheptanedioate <=> ADP + Orthophosphate + UDP-N-acetylmuramoyl-L-alanyl-gamma-D-glutamyl-meso-2,6-diaminopimelate (R02788, EC 6.3.2.13). Catalysed by UDP-N-acetylmuramoyl-L-alanyl-D-glutamate--2,6-diaminopimelate ligase: L2227_06145.
* UDP-N-acetylmuramoyl-L-alanyl-gamma-D-glutamyl-meso-2,6-diaminopimelate + D-Alanyl-D-alanine => UDP-N-acetylmuramoyl-L-alanyl-D-glutamyl-6-carboxy-L-lysyl-D-alanyl-D-alanine. ATP + UDP-N-acetylmuramoyl-L-alanyl-gamma-D-glutamyl-meso-2,6-diaminopimelate + D-Alanyl-D-alanine <=> ADP + Orthophosphate + UDP-N-acetylmuramoyl-L-alanyl-D-glutamyl-6-carboxy-L-lysyl-D-alanyl-D-alanine (R04617, EC 6.3.2.10). Catalysed by UDP-N-acetylmuramoyl-tripeptide--D-alanyl-D-alanine ligase: L2227_05045.
* UDP-N-acetylmuramoyl-L-alanyl-D-glutamyl-6-carboxy-L-lysyl-D-alanyl-D-alanine + di-trans,poly-cis-Undecaprenyl phosphate => Undecaprenyl-diphospho-N-acetylmuramoyl-L-alanyl-D-glutamyl-meso-2,6-diaminopimeloyl-D-alanyl-D-alanine. UDP-N-acetylmuramoyl-L-alanyl-D-glutamyl-6-carboxy-L-lysyl-D-alanyl-D-alanine + di-trans,poly-cis-Undecaprenyl phosphate <=> UMP + Undecaprenyl-diphospho-N-acetylmuramoyl-L-alanyl-D-glutamyl-meso-2,6-diaminopimeloyl-D-alanyl-D-alanine (R05630, EC 2.7.8.13). Catalysed by phospho-N-acetylmuramoyl-pentapeptide-transferase: mraY.
* Undecaprenyl-diphospho-N-acetylmuramoyl-L-alanyl-D-glutamyl-meso-2,6-diaminopimeloyl-D-alanyl-D-alanine => Undecaprenyl-diphospho-N-acetylmuramoyl-(N-acetylglucosamine)-L-alanyl-D-glutamyl-meso-2,6-diaminopimeloyl-D-alanyl-D-alanine. Undecaprenyl-diphospho-N-acetylmuramoyl-L-alanyl-D-glutamyl-meso-2,6-diaminopimeloyl-D-alanyl-D-alanine + UDP-N-acetyl-alpha-D-glucosamine <=> Undecaprenyl-diphospho-N-acetylmuramoyl-(N-acetylglucosamine)-L-alanyl-D-glutamyl-meso-2,6-diaminopimeloyl-D-alanyl-D-alanine + UDP (R05032, EC 2.4.1.227). Catalysed by UDP-N-acetylglucosamine--N-acetylmuramyl-(pentapeptide) pyrophosphoryl-undecaprenol N-acetylglucosamine transferase: murG.
* UDP-N-acetyl-3-(1-carboxyvinyl)-D-glucosamine => UDP-N-acetylmuramate. UDP-N-acetylmuramate + NADP+ <=> UDP-N-acetyl-3-(1-carboxyvinyl)-D-glucosamine + NADPH + H+ (R03192, EC 1.3.1.98). Catalysed by UDP-N-acetylmuramate dehydrogenase: murB.
* D-Alanine <=> D-Alanyl-D-alanine. ATP + 2 D-Alanine <=> ADP + Orthophosphate + D-Alanyl-D-alanine (R01150, EC 6.3.2.4). Catalysed by D-alanine-D-alanine ligase: L2227_04895.
* trans,trans-Farnesyl diphosphate => di-trans,poly-cis-Undecaprenyl diphosphate. trans,trans-Farnesyl diphosphate + 8 Isopentenyl diphosphate <=> di-trans,poly-cis-Undecaprenyl diphosphate + 8 Diphosphate (R06447, EC 2.5.1.31). Catalysed by undecaprenyl diphosphate synthase: uppS (L2227_02995).

Other genes on the map:
* L2227_04210: penicillin-binding protein [K05515; EC 3.4.16.4]
* L2227_04400: penicillin-binding protein 2 [K03587; EC 3.4.16.4]
* L2227_04905: D-alanyl-D-alanine carboxypeptidase [K07258; EC 3.4.16.4]

This pathway is Peptidoglycan biosynthesis - Wolbachia endosymbiont of Delia radicum.
KEGG pathway wej00550
Class: Metabolism > Glycan biosynthesis and metabolism

Peptidoglycan is a macromolecule made of long aminosugar strands cross-linked by short peptides. It forms the cell wall in bacteria surrounding the cytoplasmic membrane. The glycan strands are typically comprised of repeating N-acetylglucosamine (GlcNAc) and N-acetylmuramic acid (MurNAc) disaccharides. Each MurNAc is linked to a peptide of three to five amino acid residues. Disaccharide subunits are first assembled on the cytoplasmic side of the bacterial membrane on a polyisoprenoid anchor (lipid I and II). Polymerization of disaccharide subunits by transglycosylases and cross-linking of glycan strands by transpeptidases occur on the other side of the membrane. Bacterial cell wall biosynthesis inhibitors form a major class of antibiotics.
